AGORA2 Escherichia coli str K 12 substr W3110: Methionine and cysteine metabolism
Organism: Escherichia coli str K 12 substr W3110
22 reactions and 23 genes.

- L-homoserine + Succinyl-CoA → Coenzyme A + O-Succinyl-L-homoserine in the cytosol. homoserine O-succinyltransferase (EC 2.3.1.46), encoded by 316407.3.3850.peg. MetaNetX MNXR3051.
- L-cysteine + O-Succinyl-L-homoserine ⇌ L-cystathionine + proton + Succinate in the cytosol. O-succinylhomoserine lyase reversible (EC 4.2.99.9), encoded by Y75_RS17405. MetaNetX MNXR15065.
- L-cystathionine + Water → L-homocysteine + Ammonium + Pyruvate in the cytosol. cystathionine b-lyase (EC 4.4.1.8), encoded by Y75_RS15655. MetaNetX MNXR93712.
- L-homocysteine + L-serine → L-cystathionine + Water in the cytosol. Cystathionine Beta-Synthase (EC 4.2.1.22), encoded by 316407.3.2344_5.peg or 316407.3.2351_7.peg. Rhea 10115; KEGG R01290; MetaNetX MNXR97019.
- S-Adenosyl-L-methionine + L-homocysteine → S-Adenosyl-L-homocysteine + proton + L-methionine in the cytosol. homocysteine S-methyltransferase (EC 2.1.1.10), encoded by 316407.3.250.peg. MetaNetX MNXR2929.
- 5 Methyltetrahydropteroyltri L glutamate + S-Adenosyl-L-homocysteine + proton ⇌ S-Adenosyl-L-methionine + Tetrahydropteroyltri L glutamate in the cytosol. Methyltransferase (EC 2.1.1.-), encoded by Y75_RS17975. MetaNetX MNXR29256.
- S-Adenosyl-L-homocysteine + Water ⇌ Adenine + S-Ribosyl-L-homocysteine in the cytosol. S-adenosylhomocysteine nucleosidase reversible (EC 3.2.2.9), encoded by Y75_RS00810 and Y75_RS00810. MetaNetX MNXR579.
- S-Ribosyl-L-homocysteine → 4,5-dihydroxy-2,3-pentanedione + L-homocysteine in the cytosol. S-ribosylhomocysteine cleavage enzyme (EC 4.4.1.21), encoded by Y75_RS14015. MetaNetX MNXR4623.
- L-homocysteine + S-Methyl-L-methionine → proton + 2 L-methionine in the cytosol. Homocysteine Methyltransferase (EC 2.1.1.10), encoded by Y75_RS01345. MetaNetX MNXR2930.
- ATP + Water + L-methionine → S-Adenosyl-L-methionine + hydrogenphosphate + Diphosphate in the cytosol. Methionine Adenosyltransferase (EC 2.5.1.6), encoded by Y75_RS15320. Rhea 21083; KEGG R00177; MetaNetX MNXR101407.
- L-Methionine Sulfoxide + Reduced thioredoxin ⇌ Water + L-methionine + Oxidized thioredoxin in the cytosol. L-methionine-S-oxide reductase, reversible (EC 1.8.4.13, 1.8.4.14), encoded by Y75_RS22020. MetaNetX MNXR83306.
- O-Acetyl-L-serine + Reduced thioredoxin + thiosulfate(2-) ⇌ Acetate + L-cysteine + proton + Sulfite + Oxidized thioredoxin in the cytosol. cysteine synthase (Thiosulfate) (EC 2.5.1.47), encoded by Y75_RS12685. MetaNetX MNXR82091.
- L-cysteine + Water → Hydrogen sulfide + Ammonium + Pyruvate in the cytosol. Cysteine Desulfhydrase (EC 4.4.1.1), encoded by Y75_RS15655. MetaNetX MNXR82085.
- O-Acetyl-L-serine + Hydrogen sulfide → Acetate + L-cysteine + proton in the cytosol. cysteine synthase (EC 2.5.1.47), encoded by 316407.3.2344_5.peg or 316407.3.2351_7.peg. MetaNetX MNXR30965.
- O-Acetyl-L-homoserine + L-cysteine → Acetate + L-cystathionine + proton in the cytosol. O-Acetyl-L-homoserine succinate-lyase (adding cysteine) (EC 2.5.1.48), encoded by 316407.3.3206.peg. MetaNetX MNXR79604.
- 5-Methyltetrahydrofolate + L-homocysteine → proton + L-methionine + 5,6,7,8-Tetrahydrofolate in the cytosol. Methionine Synthase (EC 2.1.1.13), encoded by 316407.3.3856.peg. Rhea 11175; KEGG R00946; MetaNetX MNXR101481.
- 5 Methyltetrahydropteroyltri L glutamate + L-homocysteine → L-methionine + Tetrahydropteroyltri L glutamate in the cytosol. 5 methyltetrahydropteroyltriglutamate homocysteine S methyltransferase (EC 2.1.1.14), encoded by 316407.3.3307_18.peg. MetaNetX MNXR7613.
- Water + O-Succinyl-L-homoserine ⇌ 2-Oxobutanoate + proton + Ammonium + Succinate in the cytosol. O-succinylhomoserine lyase (elimination), reversible (EC 4.2.99.9), encoded by Y75_RS17405. MetaNetX MNXR84197.
- Phosphoadenosine phosphosulfate + Reduced thioredoxin → 2 proton + adenosine 3,5-bismonophosphate(4-) + Sulfite + Oxidized thioredoxin in the cytosol. RE3009C, encoded by unknown gene and Y75_RS14405. MetaNetX MNXR83571.
- Acetyl-CoA + L-serine → O-Acetyl-L-serine + Coenzyme A in the cytosol. Serine acetyltransferase (EC 2.3.1.30), encoded by 316407.3.330_4.peg or 316407.3.3520_1.peg. MetaNetX MNXR4808.
- 2-keto-4-methylthiobutyrate + L-glutamate → 2-Oxoglutarate + L-methionine in the cytosol. 2-keto-4-methylthiobutyrate transamination (EC 2.6.1.5, 2.6.1.57), encoded by Y75_RS03115. KEGG R07396; MetaNetX MNXR95923.
- L-serine → Ammonium + Pyruvate in the cytosol. L-Serine Ammonia-Lyase Ec:4.3.1.17, encoded by (Y75_RS14585 or Y75_RS16190 or Y75_RS09550) and (Y75_RS14585 or Y75_RS16190 or Y75_RS09550). MetaNetX MNXR84190.